A KEGG organism pathway
Organism: Caulobacter sp. FWC26 (Prokaryotes > Bacteria > Alphaproteobacteria > Caulobacter)
Projected from a reference pathway through KEGG orthologs, so not all of it need apply to this organism.
Only part of this genome's gene assignments is listed here.

## Reactions
L-Tryptophan => L-Formylkynurenine. L-Tryptophan + Oxygen <=> L-Formylkynurenine (R00678, EC 1.13.11.11). Catalysed by tryptophan 2,3-dioxygenase: CSW63_06985.
2-Amino-3-carboxymuconate semialdehyde => 2-Aminomuconate semialdehyde. 2-Amino-3-carboxymuconate semialdehyde <=> 2-Aminomuconate semialdehyde + CO2 (R04323, EC 4.1.1.45). Catalysed by aminocarboxymuconate-semialdehyde decarboxylase: CSW63_00885.
3-Hydroxyanthranilate => Cinnavalininate. 2 3-Hydroxyanthranilate + 4 Oxygen <=> Cinnavalininate + 2 Superoxide + 2 Hydrogen peroxide + 2 H+ (R02670, EC 1.11.1.21). Catalysed by catalase-peroxidase: katG (CSW63_06230).
Indole-3-acetaldehyde => Indole-3-acetate. Indole-3-acetaldehyde + NAD+ + H2O <=> Indole-3-acetate + NADH + H+ (R02678, EC 1.2.1.3). Catalysed by aldehyde dehydrogenase (NAD+): CSW63_20420.
(Indol-3-yl)acetamide => Indole-3-acetate. (Indol-3-yl)acetamide + H2O <=> Indole-3-acetate + Ammonia (R03096, EC 3.5.1.4). Catalysed by amidase: CSW63_08385, CSW63_14155.
3-Hydroxykynurenamine => 4,8-Dihydroxyquinoline. 3-Hydroxykynurenamine + Oxygen <=> 4,8-Dihydroxyquinoline + Ammonia + Hydrogen peroxide (R04907, EC 1.4.3.4). Catalysed by monoamine oxidase: CSW63_08080, CSW63_18080.
2-Oxoadipate => Glutaryl-CoA. 2-Oxoadipate + CoA + NAD+ <=> Glutaryl-CoA + CO2 + NADH + H+ (R01933, EC 1.2.1.-). Catalysed by dihydrolipoyl dehydrogenase: lpdA (CSW63_00580), lpdA (CSW63_12030), CSW63_20835; 2-oxoglutarate dehydrogenase E2 component (dihydrolipoamide succinyltransferase): odhB (CSW63_20855).
Crotonoyl-CoA => (S)-3-Hydroxybutanoyl-CoA. (S)-3-Hydroxybutanoyl-CoA <=> Crotonoyl-CoA + H2O (R03026, EC 4.2.1.17). Catalysed by 3-hydroxyacyl-CoA dehydrogenase / enoyl-CoA hydratase / 3-hydroxybutyryl-CoA epimerase: CSW63_02205.
(S)-3-Hydroxybutanoyl-CoA => Acetoacetyl-CoA. (S)-3-Hydroxybutanoyl-CoA + NAD+ <=> Acetoacetyl-CoA + NADH + H+ (R01975, EC 1.1.1.35). Catalysed by 3-hydroxyacyl-CoA dehydrogenase / enoyl-CoA hydratase / 3-hydroxybutyryl-CoA epimerase: CSW63_02205.
Acetoacetyl-CoA => Acetyl-CoA. 2 Acetyl-CoA <=> CoA + Acetoacetyl-CoA (R00238, EC 2.3.1.16, 2.3.1.9). Catalysed by acetyl-CoA C-acetyltransferase: CSW63_02210, CSW63_02770, CSW63_04570, CSW63_05965, CSW63_11070, CSW63_12905, CSW63_13175, CSW63_18710, CSW63_19215, CSW63_21235.
5-Hydroxykynurenamine => 4,6-Dihydroxyquinoline. 5-Hydroxykynurenamine + H2O + Oxygen <=> 4,6-Dihydroxyquinoline + Ammonia + Hydrogen peroxide + H2O (R04908, EC 1.4.3.4). Catalysed by monoamine oxidase: CSW63_08080, CSW63_18080.
Serotonin => 5-Hydroxyindoleacetaldehyde. Serotonin + H2O + Oxygen <=> 5-Hydroxyindoleacetaldehyde + Ammonia + Hydrogen peroxide (R02908, EC 1.4.3.4). Catalysed by monoamine oxidase: CSW63_08080, CSW63_18080.
5-Hydroxyindoleacetaldehyde => 5-Hydroxyindoleacetate. 5-Hydroxyindoleacetaldehyde + NAD+ + H2O <=> 5-Hydroxyindoleacetate + H+ + NADH (R04903, EC 1.2.1.3). Catalysed by aldehyde dehydrogenase (NAD+): CSW63_20420.
Tryptamine => Indole-3-acetaldehyde. Tryptamine + H2O + Oxygen <=> Indole-3-acetaldehyde + Ammonia + Hydrogen peroxide (R02173, EC 1.4.3.4). Catalysed by monoamine oxidase: CSW63_08080, CSW63_18080.

This pathway is Tryptophan metabolism - Caulobacter sp. FWC26.
KEGG pathway cauf00380
Class: Metabolism > Amino acid metabolism
